One subsystem of Lactobacillus rhamnosus strain BFE5264 (Tjmoutinho/Lactobacillus), a genome-scale metabolic model of Lacticaseibacillus rhamnosus: 8 reactions and 12 genes.
The model file names no subsystems; reactions are grouped by the subsystem or pathway that their identifiers have in BiGG, VMH, KEGG or MetaCyc, so a group may be only a fragment of its pathway.

1. dTTP:alpha-D-glucose-1-phosphate thymidylyltransferase, EC 2.7.7.24
   Glucose-1-phosphate + TTP <=> PPi + dTDPglucose  (cytosol)
   Genes: 47715_._247_._peg_._1166 or 47715_._247_._peg_._1208

2. dTDPglucose 4,6-hydro-lyase, EC 4.2.1.46
   dTDPglucose => H2O + dTDP-4-oxo-6-deoxy-D-glucose  (cytosol)
   Genes: 47715_._247_._peg_._1164 or 47715_._247_._peg_._1206

3. dTDP-4-dehydro-6-deoxy-D-glucose 3,5-epimerase, EC 5.1.3.13
   dTDP-4-oxo-6-deoxy-D-glucose <=> dTDP-4-oxo-L-rhamnose  (cytosol)
   Genes: 47715_._247_._peg_._1165 or 47715_._247_._peg_._1207

4. dTDP-6-deoxy-L-mannose:NADP+ 4-oxidoreductase, EC 1.1.1.133
   NADP + dTDP-rhamnose <=> NADPH + H+ + dTDP-4-oxo-L-rhamnose  (cytosol)
   Genes: (47715_._247_._peg_._1163 or 47715_._247_._peg_._1205) or (47715_._247_._peg_._1163 or 47715_._247_._peg_._1205)

5. 1D-myo-Inositol 3-phosphate phosphohydrolase, EC 3.1.3.25
   H2O + Inositol 3-phosphate => Phosphate + L-Inositol  (cytosol)
   Genes: 47715_._247_._peg_._521

6. myo-Inositol:NAD+ 2-oxidoreductase, EC 1.1.1.18
   NAD + L-Inositol <=> NADH + H+ + 2-Inosose  (cytosol)
   Genes: 47715_._247_._peg_._2516

7. ATP:streptomycin 6-phosphotransferase, EC 2.7.1.72
   ATP + Streptomycin <=> ADP + Streptomycin 6-phosphate  (cytosol)
   Genes: 47715_._247_._peg_._411

8. ATP:D-glucose 6-phosphotransferase, EC 2.7.1.1, 2.7.1.2
   ATP + D-Glucose <=> ADP + H+ + D-glucose-6-phosphate  (cytosol)
   Genes: 47715_._247_._peg_._857

Genes: 47715_._247_._peg_._1165, 47715_._247_._peg_._1207, 47715_._247_._peg_._1164, 47715_._247_._peg_._1206, 47715_._247_._peg_._2516, 47715_._247_._peg_._1166, 47715_._247_._peg_._1208, 47715_._247_._peg_._521, 47715_._247_._peg_._411, 47715_._247_._peg_._857, 47715_._247_._peg_._1163, 47715_._247_._peg_._1205

Subsystem: Streptomycin biosynthesis